assimilatory sulfate reduction III in an organism or community that the file does not name
Subsystem of bin_169 (David-Lee86/min-com-choc), a genome-scale metabolic model of an organism or community that the file does not name. It holds 3 reactions and 7 genes.

1. ATP:sulfate adenylyltransferase
   H+ + sulfate + ATP => adenosine 5'-phosphosulfate + diphosphate  (cytosol)
   Genes: (bin_169_contig17_10814_11008_+) or (bin_169_contig17_9663_10832_+) or (bin_169_contig17_8744_9652_+)

2. AMP,sulfite:thioredoxin-disulfide oxidoreductase (adenosine-5'-phosphosulfate-forming)
   adenosine 5'-phosphosulfate + a reduced thioredoxin => sulfite + AMP + an oxidized thioredoxin + 2 H+  (cytosol)
   Genes: bin_169_contig17_4952_5686_+

3. hydrogen-sulfide:NADP+ oxidoreductase
   sulfite + 3 NADPH + 5 H+ => hydrogen sulfide + 3 NADP+ + 3 H2O  (cytosol)
   Genes: (bin_169_contig17_3231_4955_+) or (bin_169_contig17_1426_3231_+) or (bin_169_contig52_29821_31575_-)